Cardiolipin Biosynthesis CL(18:1(9Z)/16:0/22:5(4Z,7Z,10Z,13Z,16Z)/16:0) (SMP0070805, PW071821)

Organism: Mus musculus
Category: Metabolite Pathway / Metabolic
Propagated by homology from SMP0028909

Reactions and transport
1. NADH + Dihydroxyacetone phosphate + Hydrogen Ion => NAD + Glycerol 3-phosphate; catalyst: Glycerol-3-phosphate dehydrogenase [NAD(+)], cytoplasmic (Gpd1)
2. Oleoyl-CoA + Glycerol 3-phosphate => Coenzyme A + LPA(18:1(9Z)/0:0); catalyst: Glycerol-3-phosphate acyltransferase 1, mitochondrial (Gpam)
3. LPA(18:1(9Z)/0:0) + Palmityl-CoA => Coenzyme A + PA(18:1(9Z)/16:0); catalyst: 1-acyl-sn-glycerol-3-phosphate acyltransferase epsilon (Agpat5)
4. Transport: PA(18:1(9Z)/16:0) [Mitochondrial Outer Membrane] => PA(18:1(9Z)/16:0) [Mitochondrial Inner Membrane]
5. PA(18:1(9Z)/16:0) + Cytidine triphosphate => CDP-DG(18:1(9Z)/16:0) + Pyrophosphate; catalyst: Phosphatidate cytidylyltransferase 2 (Cds2); EC 2.7.7.41
6. CDP-DG(18:1(9Z)/16:0) + Glycerol 3-phosphate => Cytidine monophosphate + PGP(18:1(9Z)/16:0); catalyst: CDP-diacylglycerol--glycerol-3-phosphate 3-phosphatidyltransferase, mitochondrial (Pgs1); EC 2.7.8.5
7. PGP(18:1(9Z)/16:0) + Water => PG(18:1(9Z)/16:0) + Phosphate; catalyst: Phosphatidylglycerophosphatase and protein-tyrosine phosphatase 1 (Ptpmt1)
8. PG(18:1(9Z)/16:0) + CDP-DG(22:5(4Z,7Z,10Z,13Z,16Z)/16:0) => CL(18:1(9Z)/16:0/22:5(4Z,7Z,10Z,13Z,16Z)/16:0) + Cytidine monophosphate; catalyst: Cardiolipin synthase (CMP-forming) (Crls1)

Linked pathways
Glycolysis via Dihydroxyacetone phosphate

Proteins
Glycerol-3-phosphate acyltransferase 1, mitochondrial (Gpam, Q61586); Phosphatidylglycerophosphatase and protein-tyrosine phosphatase 1 (Ptpmt1, Q66GT5); CDP-diacylglycerol--glycerol-3-phosphate 3-phosphatidyltransferase, mitochondrial (Pgs1, Q8BHF7); Phosphatidate cytidylyltransferase 2 (Cds2, Q99L43); 1-acyl-sn-glycerol-3-phosphate acyltransferase epsilon (Agpat5, Q9D1E8); Cardiolipin synthase (CMP-forming) (Crls1, Q80ZM8); Glycerol-3-phosphate dehydrogenase [NAD(+)], cytoplasmic (Gpd1, P13707)

Metabolites
CDP-DG(18:1(9Z)/16:0); CDP-DG(22:5(4Z,7Z,10Z,13Z,16Z)/16:0); CL(18:1(9Z)/16:0/22:5(4Z,7Z,10Z,13Z,16Z)/16:0); Coenzyme A; Cytidine monophosphate; Cytidine triphosphate; Dihydroxyacetone phosphate; Glycerol 3-phosphate; Hydrogen Ion; LPA(18:1(9Z)/0:0); NAD; NADH; Oleoyl-CoA; PA(18:1(9Z)/16:0); PG(18:1(9Z)/16:0); PGP(18:1(9Z)/16:0); Palmityl-CoA; Phosphate; Pyrophosphate; Water

Summary
Cardiolipin (CL) is an important component of the inner mitochondrial membrane where it constitutes about 20% of the total lipid composition. It is essential for the optimal function of numerous enzymes that are involved in mitochondrial energy metabolism (Wikipedia). Cardiolipin biosynthesis occurs mainly in the mitochondria, but there also exists an alternative synthesis route for CDP-diacylglycerol that takes place in the endoplasmic reticulum. This second route may supplement this pathway. All membrane-localized enzymes are coloured dark green in the image. First, dihydroxyacetone phosphate (or glycerone phosphate) from glycolysis is used by the cytosolic enzyme glycerol-3-phosphate dehydrogenase [NAD(+)] to synthesize sn-glycerol 3-phosphate. Second, the mitochondrial outer membrane enzyme glycerol-3-phosphate acyltransferase esterifies an acyl-group to the sn-1 position of sn-glycerol 3-phosphate to form 1-acyl-sn-glycerol 3-phosphate (lysophosphatidic acid or LPA). Third, the enzyme 1-acyl-sn-glycerol-3-phosphate acyltransferase converts LPA into phosphatidic acid (PA or 1,2-diacyl-sn-glycerol 3-phosphate) by esterifying an acyl-group to the sn-2 position of the glycerol backbone. PA is then transferred to the inner mitochondrial membrane to continue cardiolipin synthesis. Fourth, magnesium-dependent phosphatidate cytidylyltransferase catalyzes the conversion of PA into CDP-diacylglycerol. Fifth, CDP-diacylglycerol--glycerol-3-phosphate 3-phosphatidyltransferase synthesizes phosphatidylglycerophosphate (PGP). Sixth, phosphatidylglycerophosphatase and protein-tyrosine phosphatase dephosphorylates PGP to form phosphatidylglycerol (PG). Last, cardiolipin synthase catalyzes the synthesis of cardiolipin by transferring a phosphatidyl group from a second CDP-diacylglycerol to PG. It requires a divalent metal cation cofactor.

References
PMID 22409430